Exchange and demand reactions in an organism or community that the file does not name
Subsystem of E. coli iJR904 (bioasp/meneco-pp), a genome-scale metabolic model of an organism or community that the file does not name. It holds 112 reactions.

Boundary reactions, cytosol, leaves the system: Aminoacetaldehyde; 4-hydroxy-5-methyl-3(2H)-furanone; Oxamate.
Boundary reactions, extraorganism, both ways: (R)-Propane-1,2-diol; 1,4-alpha-D-glucan; 2',3'-Cyclic AMP; 2',3'-Cyclic CMP; 2',3'-Cyclic GMP; 2',3'-Cyclic UMP; 2,3-diaminopropionate; 3,4-Dihydroxyphenylacetaldehyde; 3 AMP C10H12N5O7P; 3 CMP C9H12N3O8P; Guanosine 3 phosphate C10H12N5O8P; 3-hydroxycinnamic acid; 3-(3-hydroxy-phenyl)propionate; 3 UMP C9H11N2O9P; 5-Dehydro-D-gluconate; L-alanine-D-glutamate-meso-2,6-diaminoheptanedioate-D-alanine; L-alanine-D-glutamate-meso-2,6-diaminoheptanedioate; N-Acetyl-D-galactosamine 1-phosphate; N-Acetyl-D-glucosamine 1-phosphate; N-Acetylmuramate; 4-Amino-4-deoxy-L-arabinose modified core oligosaccharide lipid A; O-Acetyl-L-serine; Silver; Agmatine; ala-B; all-D; N-Acetyl-D-glucosamine(anhydrous)N-Acetylmuramic acid; Aerobactin minus Fe3; arbtn-fe3; ascb-L; Core oligosaccharide lipid A; Coprogen; cpgn-un; Cu+; Hydrogen cyanide; cys-D; DAMP C10H12N5O6P; Decanoate (n-C10:0); DCMP C9H12N3O7P; DGMP C10H12N5O7P; Dihydroxyacetone; DIMP C10H12N4O7P; DUMP C9H11N2O8P; (enterobacterial common antigen)x4 core oligosaccharide lipid A; Phosphoethanolamine KDO(2)-lipid (A); Enterochelin; D-Fructose 6-phosphate; Fe(III)dicitrate; Ferric 2,3-dihydroxybenzoylserine; Fe(III)hydroxamate; fe3hox-un; fecrm-un; Fe-enterobactin; Generic ferrioxamine-Fe-III; feoxam-un; Fructoselysine; D-Glucose 1-phosphate; Sn-Glycero-3-phosphocholine; Sn-Glycero-3-phosphoethanolamine; Glycerophosphoglycerol; Sn-Glycero-3-phospho-1-inositol; Glycerophosphoserine; Alpha-D-Galactose 1-phosphate; gal-bD; galctn-L; D-Glucosamine 6-phosphate; GDP C10H12N5O11P2; glc-D; D-Glucuronate 1-phosphate; D-Glyceraldehyde; Glycerol 2-phosphate; (R)-Glycerate; GMP C10H12N5O8P; Hepta-acylated core oligosaccharide lipid A (E. coli); Hepta-acylated KDO(2)-lipid (A); Hexadecenoate (n-C16:1); Hexanoate (n-C6:0); IMP C10H11N4O8P; KDO(2)-lipid IV(A); KDO(2)-lipid (A); Cold adapted KDO(2)-lipid (A); Maltopentaose; Maltotetraose; 2(alpha-D-Mannosyl)-D-glycerate; Myo-Inositol hexakisphosphate; S-Methyl-L-methionine; (O16 antigen)x4 core oligosaccharide lipid A; Superoxide anion; Octanoate (n-C8:0); Phenylacetaldehyde; L-Prolinylglycine; Psicoselysine; pser-L; Alpha-D-Ribose 5-phosphate; Sulfur dioxide; tartr-L; Thiocyanate; L-Threonine O-3-phosphate; Tetradecenoate (n-C14:1); Tungstate; Phosphotyrosine; UDP-N-acetyl-D-glucosamine; UDP-N-acetyl-D-galactosamine; UDPglucose; UDPgalactose; UDP-D-glucuronate; UMP C9H11N2O9P; Xanthosine 5'-phosphate; xylu-L.